Metabolic pathways - Bartonella tribocorum BM1374166 (part 1 of 4)
KEGG pathway btx01100
Organism: Bartonella tribocorum BM1374166 (Prokaryotes > Bacteria > Alphaproteobacteria > Bartonella)
The steps and any description are KEGG's general ones. This genome's genes are matched to them by orthology.
Class: Pathway map

[Fatty acid biosynthesis, elongation (module M00083, complete in this genome)]
1) Acetyl-[acyl-carrier protein] + Malonyl-[acyl-carrier protein] <=> Acetoacetyl-[acp]. Acetyl-[acyl-carrier protein] + Malonyl-[acyl-carrier protein] <=> Acetoacetyl-[acp] + CO2 + Acyl-carrier protein (R04355, EC 2.3.1.179, 2.3.1.41). Catalysed by 3-oxoacyl-[acyl-carrier-protein] synthase I: fabB (BM1374166_00123); 3-oxoacyl-[acyl-carrier-protein] synthase II: fabF1 (BM1374166_00758), fabF2 (BM1374166_01260), fabF3 (BM1374166_01261).
2) Acetoacetyl-[acp] <=> (3R)-3-Hydroxybutanoyl-[acyl-carrier protein]. (3R)-3-Hydroxybutanoyl-[acyl-carrier protein] + NADP+ <=> Acetoacetyl-[acp] + NADPH + H+ (R04533, EC 1.1.1.100). Catalysed by 3-oxoacyl-[acyl-carrier protein] reductase: fabG (BM1374166_00756).
3) (3R)-3-Hydroxybutanoyl-[acyl-carrier protein] <=> But-2-enoyl-[acyl-carrier protein]. (3R)-3-Hydroxybutanoyl-[acyl-carrier protein] <=> But-2-enoyl-[acyl-carrier protein] + H2O (R04428, EC 4.2.1.59). Catalysed by 3-hydroxyacyl-[acyl-carrier protein] dehydratase / trans-2-decenoyl-[acyl-carrier protein] isomerase: fabA (BM1374166_00124); 3-hydroxyacyl-[acyl-carrier-protein] dehydratase: fabZ (BM1374166_00858).
4) But-2-enoyl-[acyl-carrier protein] <=> Butyryl-[acp]. Butyryl-[acp] + NAD+ <=> But-2-enoyl-[acyl-carrier protein] + NADH + H+ (R04429, EC 1.3.1.9). Catalysed by enoyl-[acyl-carrier protein] reductase I: fabI1 (BM1374166_00122), fabI2 (BM1374166_00602). Alternatively: Butyryl-[acp] + NADP+ <=> But-2-enoyl-[acyl-carrier protein] + NADPH + H+ (R04430, EC 1.3.1.10). Catalysed by enoyl-[acyl-carrier protein] reductase I: fabI1, fabI2.
5) Butyryl-[acp] + Malonyl-[acyl-carrier protein] <=> 3-Oxohexanoyl-[acp]. Butyryl-[acp] + Malonyl-[acyl-carrier protein] <=> 3-Oxohexanoyl-[acp] + CO2 + Acyl-carrier protein (R04952, EC 2.3.1.179, 2.3.1.41). Catalysed by 3-oxoacyl-[acyl-carrier-protein] synthase I: fabB; 3-oxoacyl-[acyl-carrier-protein] synthase II: fabF1, fabF2, fabF3.
6) 3-Oxohexanoyl-[acp] <=> (3R)-3-Hydroxyhexanoyl-[acyl-carrier protein]. (3R)-3-Hydroxyhexanoyl-[acyl-carrier protein] + NADP+ <=> 3-Oxohexanoyl-[acp] + NADPH + H+ (R04953, EC 1.1.1.100). Catalysed by 3-oxoacyl-[acyl-carrier protein] reductase: fabG.
7) (3R)-3-Hydroxyhexanoyl-[acyl-carrier protein] <=> trans-Hex-2-enoyl-[acp]. (3R)-3-Hydroxyhexanoyl-[acyl-carrier protein] <=> trans-Hex-2-enoyl-[acp] + H2O (R04954, EC 4.2.1.59). Catalysed by 3-hydroxyacyl-[acyl-carrier protein] dehydratase / trans-2-decenoyl-[acyl-carrier protein] isomerase: fabA; 3-hydroxyacyl-[acyl-carrier-protein] dehydratase: fabZ.
8) trans-Hex-2-enoyl-[acp] <=> Hexanoyl-[acp]. Hexanoyl-[acp] + NAD+ <=> trans-Hex-2-enoyl-[acp] + NADH + H+ (R04955, EC 1.3.1.9). Catalysed by enoyl-[acyl-carrier protein] reductase I: fabI1, fabI2. Alternatively: Hexanoyl-[acp] + NADP+ <=> trans-Hex-2-enoyl-[acp] + NADPH + H+ (R04956, EC 1.3.1.10). Catalysed by enoyl-[acyl-carrier protein] reductase I: fabI1, fabI2.
9) Hexanoyl-[acp] + Malonyl-[acyl-carrier protein] <=> 3-Oxooctanoyl-[acp]. Hexanoyl-[acp] + Malonyl-[acyl-carrier protein] <=> 3-Oxooctanoyl-[acp] + CO2 + Acyl-carrier protein (R04957, EC 2.3.1.179, 2.3.1.41). Catalysed by 3-oxoacyl-[acyl-carrier-protein] synthase I: fabB; 3-oxoacyl-[acyl-carrier-protein] synthase II: fabF1, fabF2, fabF3.
10) 3-Oxooctanoyl-[acp] <=> (3R)-3-Hydroxyoctanoyl-[acyl-carrier protein]. (3R)-3-Hydroxyoctanoyl-[acyl-carrier protein] + NADP+ <=> 3-Oxooctanoyl-[acp] + NADPH + H+ (R04536, EC 1.1.1.100). Catalysed by 3-oxoacyl-[acyl-carrier protein] reductase: fabG.
11) (3R)-3-Hydroxyoctanoyl-[acyl-carrier protein] <=> trans-Oct-2-enoyl-[acp]. (3R)-3-Hydroxyoctanoyl-[acyl-carrier protein] <=> trans-Oct-2-enoyl-[acp] + H2O (R04537, EC 4.2.1.59). Catalysed by 3-hydroxyacyl-[acyl-carrier protein] dehydratase / trans-2-decenoyl-[acyl-carrier protein] isomerase: fabA; 3-hydroxyacyl-[acyl-carrier-protein] dehydratase: fabZ.
12) trans-Oct-2-enoyl-[acp] <=> Octanoyl-[acp]. Octanoyl-[acp] + NAD+ <=> trans-Oct-2-enoyl-[acp] + NADH + H+ (R04958, EC 1.3.1.9). Catalysed by enoyl-[acyl-carrier protein] reductase I: fabI1, fabI2. Alternatively: Octanoyl-[acp] + NADP+ <=> trans-Oct-2-enoyl-[acp] + NADPH + H+ (R04959, EC 1.3.1.10). Catalysed by enoyl-[acyl-carrier protein] reductase I: fabI1, fabI2.
13) Octanoyl-[acp] + Malonyl-[acyl-carrier protein] <=> 3-Oxodecanoyl-[acp]. Octanoyl-[acp] + Malonyl-[acyl-carrier protein] <=> 3-Oxodecanoyl-[acp] + CO2 + Acyl-carrier protein (R04960, EC 2.3.1.179, 2.3.1.41). Catalysed by 3-oxoacyl-[acyl-carrier-protein] synthase I: fabB; 3-oxoacyl-[acyl-carrier-protein] synthase II: fabF1, fabF2, fabF3.
14) 3-Oxodecanoyl-[acp] <=> (3R)-3-Hydroxydecanoyl-[acyl-carrier protein]. (3R)-3-Hydroxydecanoyl-[acyl-carrier protein] + NADP+ <=> 3-Oxodecanoyl-[acp] + NADPH (R04534, EC 1.1.1.100). Catalysed by 3-oxoacyl-[acyl-carrier protein] reductase: fabG.
15) (3R)-3-Hydroxydecanoyl-[acyl-carrier protein] <=> trans-Dec-2-enoyl-[acp]. (3R)-3-Hydroxydecanoyl-[acyl-carrier protein] <=> trans-Dec-2-enoyl-[acp] + H2O (R04535, EC 4.2.1.59). Catalysed by 3-hydroxyacyl-[acyl-carrier protein] dehydratase / trans-2-decenoyl-[acyl-carrier protein] isomerase: fabA; 3-hydroxyacyl-[acyl-carrier-protein] dehydratase: fabZ.
16) trans-Dec-2-enoyl-[acp] <=> Decanoyl-[acp]. Decanoyl-[acp] + NAD+ <=> trans-Dec-2-enoyl-[acp] + NADH + H+ (R04961, EC 1.3.1.9). Catalysed by enoyl-[acyl-carrier protein] reductase I: fabI1, fabI2. Alternatively: Decanoyl-[acp] + NADP+ <=> trans-Dec-2-enoyl-[acp] + NADPH + H+ (R04962, EC 1.3.1.10). Catalysed by enoyl-[acyl-carrier protein] reductase I: fabI1, fabI2.
17) Decanoyl-[acp] + Malonyl-[acyl-carrier protein] <=> 3-Oxododecanoyl-[acp]. Decanoyl-[acp] + Malonyl-[acyl-carrier protein] <=> 3-Oxododecanoyl-[acp] + CO2 + Acyl-carrier protein (R04963, EC 2.3.1.179, 2.3.1.41). Catalysed by 3-oxoacyl-[acyl-carrier-protein] synthase I: fabB; 3-oxoacyl-[acyl-carrier-protein] synthase II: fabF1, fabF2, fabF3.
18) 3-Oxododecanoyl-[acp] <=> (3R)-3-Hydroxydodecanoyl-[acyl-carrier protein]. (3R)-3-Hydroxydodecanoyl-[acyl-carrier protein] + NADP+ <=> 3-Oxododecanoyl-[acp] + NADPH + H+ (R04964, EC 1.1.1.100). Catalysed by 3-oxoacyl-[acyl-carrier protein] reductase: fabG.
19) (3R)-3-Hydroxydodecanoyl-[acyl-carrier protein] <=> trans-Dodec-2-enoyl-[acp]. (3R)-3-Hydroxydodecanoyl-[acyl-carrier protein] <=> trans-Dodec-2-enoyl-[acp] + H2O (R04965, EC 4.2.1.59). Catalysed by 3-hydroxyacyl-[acyl-carrier protein] dehydratase / trans-2-decenoyl-[acyl-carrier protein] isomerase: fabA; 3-hydroxyacyl-[acyl-carrier-protein] dehydratase: fabZ.
20) trans-Dodec-2-enoyl-[acp] <=> Dodecanoyl-[acyl-carrier protein]. Dodecanoyl-[acyl-carrier protein] + NAD+ <=> trans-Dodec-2-enoyl-[acp] + NADH + H+ (R04724, EC 1.3.1.9). Catalysed by enoyl-[acyl-carrier protein] reductase I: fabI1, fabI2. Alternatively: Dodecanoyl-[acyl-carrier protein] + NADP+ <=> trans-Dodec-2-enoyl-[acp] + NADPH + H+ (R04725, EC 1.3.1.10). Catalysed by enoyl-[acyl-carrier protein] reductase I: fabI1, fabI2.
21) Dodecanoyl-[acyl-carrier protein] + Malonyl-[acyl-carrier protein] <=> 3-Oxotetradecanoyl-[acp]. Dodecanoyl-[acyl-carrier protein] + Malonyl-[acyl-carrier protein] <=> 3-Oxotetradecanoyl-[acp] + CO2 + Acyl-carrier protein (R04726, EC 2.3.1.179, 2.3.1.41). Catalysed by 3-oxoacyl-[acyl-carrier-protein] synthase I: fabB; 3-oxoacyl-[acyl-carrier-protein] synthase II: fabF1, fabF2, fabF3.
22) 3-Oxotetradecanoyl-[acp] <=> (3R)-3-Hydroxytetradecanoyl-[acyl-carrier protein]. (3R)-3-Hydroxytetradecanoyl-[acyl-carrier protein] + NADP+ <=> 3-Oxotetradecanoyl-[acp] + NADPH + H+ (R04566, EC 1.1.1.100). Catalysed by 3-oxoacyl-[acyl-carrier protein] reductase: fabG.
23) (3R)-3-Hydroxytetradecanoyl-[acyl-carrier protein] <=> trans-Tetradec-2-enoyl-[acp]. (3R)-3-Hydroxytetradecanoyl-[acyl-carrier protein] <=> trans-Tetradec-2-enoyl-[acp] + H2O (R04568, EC 4.2.1.59). Catalysed by 3-hydroxyacyl-[acyl-carrier protein] dehydratase / trans-2-decenoyl-[acyl-carrier protein] isomerase: fabA; 3-hydroxyacyl-[acyl-carrier-protein] dehydratase: fabZ.
24) trans-Tetradec-2-enoyl-[acp] <=> Tetradecanoyl-[acp]. Tetradecanoyl-[acp] + NAD+ <=> trans-Tetradec-2-enoyl-[acp] + NADH + H+ (R04966, EC 1.3.1.9). Catalysed by enoyl-[acyl-carrier protein] reductase I: fabI1, fabI2. Alternatively: Tetradecanoyl-[acp] + NADP+ <=> trans-Tetradec-2-enoyl-[acp] + NADPH + H+ (R04967, EC 1.3.1.10). Catalysed by enoyl-[acyl-carrier protein] reductase I: fabI1, fabI2.
25) Tetradecanoyl-[acp] + Malonyl-[acyl-carrier protein] <=> 3-Oxohexadecanoyl-[acp]. Tetradecanoyl-[acp] + Malonyl-[acyl-carrier protein] <=> 3-Oxohexadecanoyl-[acp] + CO2 + Acyl-carrier protein (R04968, EC 2.3.1.179, 2.3.1.41). Catalysed by 3-oxoacyl-[acyl-carrier-protein] synthase I: fabB; 3-oxoacyl-[acyl-carrier-protein] synthase II: fabF1, fabF2, fabF3.
26) 3-Oxohexadecanoyl-[acp] <=> (3R)-3-Hydroxypalmitoyl-[acyl-carrier protein]. (3R)-3-Hydroxypalmitoyl-[acyl-carrier protein] + NADP+ <=> 3-Oxohexadecanoyl-[acp] + NADPH + H+ (R04543, EC 1.1.1.100). Catalysed by 3-oxoacyl-[acyl-carrier protein] reductase: fabG.
27) (3R)-3-Hydroxypalmitoyl-[acyl-carrier protein] <=> trans-Hexadec-2-enoyl-[acp]. (3R)-3-Hydroxypalmitoyl-[acyl-carrier protein] <=> trans-Hexadec-2-enoyl-[acp] + H2O (R04544, EC 4.2.1.59). Catalysed by 3-hydroxyacyl-[acyl-carrier protein] dehydratase / trans-2-decenoyl-[acyl-carrier protein] isomerase: fabA; 3-hydroxyacyl-[acyl-carrier-protein] dehydratase: fabZ.
28) trans-Hexadec-2-enoyl-[acp] <=> Hexadecanoyl-[acp]. Hexadecanoyl-[acp] + NAD+ <=> trans-Hexadec-2-enoyl-[acp] + NADH + H+ (R04969, EC 1.3.1.9). Catalysed by enoyl-[acyl-carrier protein] reductase I: fabI1, fabI2. Alternatively: Hexadecanoyl-[acp] + NADP+ <=> trans-Hexadec-2-enoyl-[acp] + NADPH + H+ (R04970, EC 1.3.1.10). Catalysed by enoyl-[acyl-carrier protein] reductase I: fabI1, fabI2.

[Citrate cycle (TCA cycle, Krebs cycle) (module M00009, complete in this genome)]
1) Acetyl-CoA + Oxaloacetate <=> Citrate. Citrate + CoA <=> Acetyl-CoA + H2O + Oxaloacetate (R00351, EC 2.3.3.1). Catalysed by citrate synthase: gltA (BM1374166_00867).
2) Citrate <=> Isocitrate. Citrate <=> cis-Aconitate + H2O (R01325, EC 4.2.1.3). Catalysed by aconitate hydratase: acnA (BM1374166_00110). Then: Isocitrate <=> cis-Aconitate + H2O (R01900, EC 4.2.1.3). Catalysed by aconitate hydratase: acnA. Alternatively: Citrate <=> Isocitrate (R01324, EC 4.2.1.3). Catalysed by aconitate hydratase: acnA.
3) Isocitrate <=> 2-Oxoglutarate. Isocitrate + NADP+ <=> Oxalosuccinate + NADPH + H+ (R01899, EC 1.1.1.42). Catalysed by isocitrate dehydrogenase: icdA (BM1374166_01314), hicd (BM1374166_01889). Then: Oxalosuccinate <=> 2-Oxoglutarate + CO2 (R00268, EC 1.1.1.42). Catalysed by isocitrate dehydrogenase: icdA, hicd. Alternatively: Isocitrate + NADP+ <=> 2-Oxoglutarate + CO2 + NADPH + H+ (R00267, EC 1.1.1.42). Catalysed by isocitrate dehydrogenase: icdA, hicd.
4) 2-Oxoglutarate + Enzyme N6-(lipoyl)lysine => [Dihydrolipoyllysine-residue succinyltransferase] S-succinyldihydrolipoyllysine. 2-Oxoglutarate + Thiamin diphosphate <=> 3-Carboxy-1-hydroxypropyl-ThPP + CO2 (R00621, EC 1.2.4.2). Catalysed by 2-oxoglutarate dehydrogenase E1 component: sucA (BM1374166_02317). Then: 3-Carboxy-1-hydroxypropyl-ThPP + Enzyme N6-(lipoyl)lysine <=> [Dihydrolipoyllysine-residue succinyltransferase] S-succinyldihydrolipoyllysine + Thiamin diphosphate (R03316, EC 1.2.4.2). Catalysed by 2-oxoglutarate dehydrogenase E1 component: sucA. Alternatively: 2-Oxoglutarate + Enzyme N6-(lipoyl)lysine <=> [Dihydrolipoyllysine-residue succinyltransferase] S-succinyldihydrolipoyllysine + CO2 (R01700, EC 1.2.4.2). Catalysed by 2-oxoglutarate dehydrogenase E1 component: sucA.
5) [Dihydrolipoyllysine-residue succinyltransferase] S-succinyldihydrolipoyllysine => Succinyl-CoA + Enzyme N6-(dihydrolipoyl)lysine. Succinyl-CoA + Enzyme N6-(dihydrolipoyl)lysine <=> CoA + [Dihydrolipoyllysine-residue succinyltransferase] S-succinyldihydrolipoyllysine (R02570, EC 2.3.1.61). Catalysed by 2-oxoglutarate dehydrogenase E2 component (dihydrolipoamide succinyltransferase): sucB (BM1374166_02316).
6) Enzyme N6-(dihydrolipoyl)lysine <=> Enzyme N6-(lipoyl)lysine. Enzyme N6-(dihydrolipoyl)lysine + NAD+ <=> Enzyme N6-(lipoyl)lysine + NADH + H+ (R07618, EC 1.8.1.4). Catalysed by dihydrolipoyl dehydrogenase: pdhD1 (BM1374166_00805), pdhD2 (BM1374166_02315).
7) Succinyl-CoA <=> Succinate. ATP + Succinate + CoA <=> ADP + Orthophosphate + Succinyl-CoA (R00405, EC 6.2.1.5). Catalysed by succinyl-CoA synthetase alpha subunit: sucD (BM1374166_02318); succinyl-CoA synthetase beta subunit: sucC (BM1374166_02319).
8) Succinate <=> Fumarate. Quinone + Succinate <=> Hydroquinone + Fumarate (R02164, EC 1.3.5.1). Catalysed by succinate dehydrogenase flavoprotein subunit: sdhA (BM1374166_02200); succinate dehydrogenase iron-sulfur subunit: sdhB (BM1374166_02199); succinate dehydrogenase cytochrome b subunit: sdhC (BM1374166_02202); succinate dehydrogenase membrane anchor subunit: sdhD (BM1374166_02201).
9) Fumarate <=> (S)-Malate. (S)-Malate <=> Fumarate + H2O (R01082, EC 4.2.1.2). Catalysed by fumarate hydratase, class II: fumC_1 (BM1374166_01965).
10) (S)-Malate <=> Oxaloacetate. (S)-Malate + NAD+ <=> Oxaloacetate + NADH + H+ (R00342, EC 1.1.1.37). Catalysed by malate dehydrogenase: mdh (BM1374166_02320).

[De novo purine biosynthesis, PRPP + glutamine => IMP (module M00048, complete in this genome)]
1) 5-Phospho-alpha-D-ribose 1-diphosphate + L-Glutamine <=> 5-Phosphoribosylamine. 5-Phosphoribosylamine + Diphosphate + L-Glutamate <=> L-Glutamine + 5-Phospho-alpha-D-ribose 1-diphosphate + H2O (R01072, EC 2.4.2.14). Catalysed by amidophosphoribosyltransferase: purF (BM1374166_00746).
2) 5-Phosphoribosylamine <=> 5'-Phosphoribosylglycinamide. ATP + 5-Phosphoribosylamine + Glycine <=> ADP + Orthophosphate + 5'-Phosphoribosylglycinamide (R04144, EC 6.3.4.13). Catalysed by phosphoribosylamine---glycine ligase: purD (BM1374166_00598).
3) 5'-Phosphoribosylglycinamide <=> 5'-Phosphoribosyl-N-formylglycinamide. 10-Formyltetrahydrofolate + 5'-Phosphoribosylglycinamide <=> Tetrahydrofolate + 5'-Phosphoribosyl-N-formylglycinamide (R04325, EC 2.1.2.2). Catalysed by phosphoribosylglycinamide formyltransferase 1: purN (BM1374166_01277).
4) 5'-Phosphoribosyl-N-formylglycinamide <=> 2-(Formamido)-N1-(5'-phosphoribosyl)acetamidine. ATP + 5'-Phosphoribosyl-N-formylglycinamide + L-Glutamine + H2O <=> ADP + Orthophosphate + 2-(Formamido)-N1-(5'-phosphoribosyl)acetamidine + L-Glutamate (R04463, EC 6.3.5.3). Catalysed by phosphoribosylformylglycinamidine synthase subunit PurS: purS (BM1374166_01286); phosphoribosylformylglycinamidine synthase subunit PurQ / glutaminase: purQ (BM1374166_01287); phosphoribosylformylglycinamidine synthase subunit PurL: purL (BM1374166_01288).
5) 2-(Formamido)-N1-(5'-phosphoribosyl)acetamidine <=> Aminoimidazole ribotide. ATP + 2-(Formamido)-N1-(5'-phosphoribosyl)acetamidine <=> ADP + Orthophosphate + Aminoimidazole ribotide (R04208, EC 6.3.3.1). Catalysed by phosphoribosylformylglycinamidine cyclo-ligase: purM (BM1374166_01276).
6) Aminoimidazole ribotide <=> 5-Carboxyamino-1-(5-phospho-D-ribosyl)imidazole. ATP + Aminoimidazole ribotide + HCO3- <=> ADP + Orthophosphate + 5-Carboxyamino-1-(5-phospho-D-ribosyl)imidazole (R07404, EC 6.3.4.18). Catalysed by 5-(carboxyamino)imidazole ribonucleotide synthase: purK (BM1374166_01876).
7) 5-Carboxyamino-1-(5-phospho-D-ribosyl)imidazole <=> 1-(5-Phospho-D-ribosyl)-5-amino-4-imidazolecarboxylate (R07405, EC 5.4.99.18). Catalysed by 5-(carboxyamino)imidazole ribonucleotide mutase: purE (BM1374166_01874).
8) 1-(5-Phospho-D-ribosyl)-5-amino-4-imidazolecarboxylate <=> 1-(5'-Phosphoribosyl)-5-amino-4-(N-succinocarboxamide)-imidazole. ATP + 1-(5-Phospho-D-ribosyl)-5-amino-4-imidazolecarboxylate + L-Aspartate <=> ADP + Orthophosphate + 1-(5'-Phosphoribosyl)-5-amino-4-(N-succinocarboxamide)-imidazole (R04591, EC 6.3.2.6). Catalysed by phosphoribosylaminoimidazole-succinocarboxamide synthase: purC (BM1374166_01285).
9) 1-(5'-Phosphoribosyl)-5-amino-4-(N-succinocarboxamide)-imidazole <=> 1-(5'-Phosphoribosyl)-5-amino-4-imidazolecarboxamide. 1-(5'-Phosphoribosyl)-5-amino-4-(N-succinocarboxamide)-imidazole <=> Fumarate + 1-(5'-Phosphoribosyl)-5-amino-4-imidazolecarboxamide (R04559, EC 4.3.2.2). Catalysed by adenylosuccinate lyase: purB (BM1374166_01283).
10) 1-(5'-Phosphoribosyl)-5-amino-4-imidazolecarboxamide <=> 1-(5'-Phosphoribosyl)-5-formamido-4-imidazolecarboxamide. 10-Formyltetrahydrofolate + 1-(5'-Phosphoribosyl)-5-amino-4-imidazolecarboxamide <=> Tetrahydrofolate + 1-(5'-Phosphoribosyl)-5-formamido-4-imidazolecarboxamide (R04560, EC 2.1.2.3). Catalysed by phosphoribosylaminoimidazolecarboxamide formyltransferase / IMP cyclohydrolase: purH (BM1374166_02215).
11) 1-(5'-Phosphoribosyl)-5-formamido-4-imidazolecarboxamide <=> IMP. IMP + H2O <=> 1-(5'-Phosphoribosyl)-5-formamido-4-imidazolecarboxamide (R01127, EC 3.5.4.10). Catalysed by phosphoribosylaminoimidazolecarboxamide formyltransferase / IMP cyclohydrolase: purH.

[Lysine biosynthesis, succinyl-DAP pathway, aspartate => lysine (module M00016, complete in this genome)]
1) L-Aspartate <=> 4-Phospho-L-aspartate. ATP + L-Aspartate <=> ADP + 4-Phospho-L-aspartate (R00480, EC 2.7.2.4). Catalysed by aspartate kinase: lysC (BM1374166_00575).
2) 4-Phospho-L-aspartate <=> L-Aspartate 4-semialdehyde. L-Aspartate 4-semialdehyde + Orthophosphate + NADP+ <=> 4-Phospho-L-aspartate + NADPH + H+ (R02291, EC 1.2.1.11). Catalysed by aspartate-semialdehyde dehydrogenase: asd (BM1374166_01662).
3) L-Aspartate 4-semialdehyde <=> (2S,4S)-4-Hydroxy-2,3,4,5-tetrahydrodipicolinate. L-Aspartate 4-semialdehyde + Pyruvate <=> (2S,4S)-4-Hydroxy-2,3,4,5-tetrahydrodipicolinate + H2O (R10147, EC 4.3.3.7). Catalysed by 4-hydroxy-tetrahydrodipicolinate synthase: dapA (BM1374166_00719).
4) (2S,4S)-4-Hydroxy-2,3,4,5-tetrahydrodipicolinate <=> 2,3,4,5-Tetrahydrodipicolinate. 2,3,4,5-Tetrahydrodipicolinate + NAD+ + H2O <=> (2S,4S)-4-Hydroxy-2,3,4,5-tetrahydrodipicolinate + NADH + H+ (R04198, EC 1.17.1.8). Catalysed by 4-hydroxy-tetrahydrodipicolinate reductase: dapB (BM1374166_01772). Alternatively: 2,3,4,5-Tetrahydrodipicolinate + NADP+ + H2O <=> (2S,4S)-4-Hydroxy-2,3,4,5-tetrahydrodipicolinate + NADPH + H+ (R04199, EC 1.17.1.8). Catalysed by 4-hydroxy-tetrahydrodipicolinate reductase: dapB.
5) 2,3,4,5-Tetrahydrodipicolinate <=> N-Succinyl-2-L-amino-6-oxoheptanedioate. Succinyl-CoA + 2,3,4,5-Tetrahydrodipicolinate + H2O <=> CoA + N-Succinyl-2-L-amino-6-oxoheptanedioate (R04365, EC 2.3.1.117). Catalysed by 2,3,4,5-tetrahydropyridine-2,6-dicarboxylate N-succinyltransferase: dapD (BM1374166_00066).
6) N-Succinyl-2-L-amino-6-oxoheptanedioate <=> N-Succinyl-LL-2,6-diaminoheptanedioate. N-Succinyl-LL-2,6-diaminoheptanedioate + 2-Oxoglutarate <=> N-Succinyl-2-L-amino-6-oxoheptanedioate + L-Glutamate (R04475, EC 2.6.1.17). Catalysed by acetylornithine/N-succinyldiaminopimelate aminotransferase: argD (BM1374166_00100).
7) N-Succinyl-LL-2,6-diaminoheptanedioate <=> LL-2,6-Diaminoheptanedioate. N-Succinyl-LL-2,6-diaminoheptanedioate + H2O <=> Succinate + LL-2,6-Diaminoheptanedioate (R02734, EC 3.5.1.18). Catalysed by succinyl-diaminopimelate desuccinylase: dapE_1 (BM1374166_00047).
8) LL-2,6-Diaminoheptanedioate <=> meso-2,6-Diaminoheptanedioate (R02735, EC 5.1.1.7). Catalysed by diaminopimelate epimerase: dapF (BM1374166_02323).
9) meso-2,6-Diaminoheptanedioate <=> L-Lysine. meso-2,6-Diaminoheptanedioate <=> L-Lysine + CO2 (R00451, EC 4.1.1.20). Catalysed by diaminopimelate decarboxylase: lysA (BM1374166_02236).

[Deoxyribonucleotide biosynthesis, ADP/GDP/CDP/UDP => dATP/dGTP/dCTP/dUTP (module M00053, complete in this genome)]
1) ADP <=> dADP. dADP + Thioredoxin disulfide + H2O <=> Thioredoxin + ADP (R02017, EC 1.17.4.1). Catalysed by ribonucleoside-diphosphate reductase alpha chain: nrdE (BM1374166_00193); ribonucleoside-diphosphate reductase beta chain: nrdF (BM1374166_00194).
2) dADP <=> dATP. ATP + dADP <=> ADP + dATP (R01137, EC 2.7.4.6). Catalysed by nucleoside-diphosphate kinase: ndk (BM1374166_00775).
3) New starting compound: GDP <=> dGDP. dGDP + Thioredoxin disulfide + H2O <=> GDP + Thioredoxin (R02019, EC 1.17.4.1). Catalysed by ribonucleoside-diphosphate reductase alpha chain: nrdE; ribonucleoside-diphosphate reductase beta chain: nrdF.
4) dGDP <=> dGTP. ATP + dGDP <=> ADP + dGTP (R01857, EC 2.7.4.6). Catalysed by nucleoside-diphosphate kinase: ndk.
5) New starting compound: CDP <=> dCDP. dCDP + Thioredoxin disulfide + H2O <=> Thioredoxin + CDP (R02024, EC 1.17.4.1). Catalysed by ribonucleoside-diphosphate reductase alpha chain: nrdE; ribonucleoside-diphosphate reductase beta chain: nrdF.
6) dCDP <=> dCTP. ATP + dCDP <=> ADP + dCTP (R02326, EC 2.7.4.6). Catalysed by nucleoside-diphosphate kinase: ndk.
7) New starting compound: UDP <=> dUDP. dUDP + Thioredoxin disulfide + H2O <=> Thioredoxin + UDP (R02018, EC 1.17.4.1). Catalysed by ribonucleoside-diphosphate reductase alpha chain: nrdE; ribonucleoside-diphosphate reductase beta chain: nrdF.
8) dUDP <=> dUTP. ATP + dUDP <=> ADP + dUTP (R02331, EC 2.7.4.6). Catalysed by nucleoside-diphosphate kinase: ndk.

[Shikimate pathway, phosphoenolpyruvate + erythrose-4P => chorismate (module M00022, complete in this genome)]
1) Phosphoenolpyruvate + D-Erythrose 4-phosphate <=> 2-Dehydro-3-deoxy-D-arabino-heptonate 7-phosphate. Phosphoenolpyruvate + D-Erythrose 4-phosphate + H2O <=> 2-Dehydro-3-deoxy-D-arabino-heptonate 7-phosphate + Orthophosphate (R01826, EC 2.5.1.54). Catalysed by 3-deoxy-7-phosphoheptulonate synthase: BM1374166_00873.
2) 2-Dehydro-3-deoxy-D-arabino-heptonate 7-phosphate <=> 3-Dehydroquinate. 2-Dehydro-3-deoxy-D-arabino-heptonate 7-phosphate <=> 3-Dehydroquinate + Orthophosphate (R03083, EC 4.2.3.4). Catalysed by 3-dehydroquinate synthase: aroB (BM1374166_02302).
3) 3-Dehydroquinate <=> 3-Dehydroshikimate. 3-Dehydroquinate <=> 3-Dehydroshikimate + H2O (R03084, EC 4.2.1.10). Catalysed by 3-dehydroquinate dehydratase II: aroQ (BM1374166_00115).
4) 3-Dehydroshikimate <=> Shikimate. Shikimate + NADP+ <=> 3-Dehydroshikimate + NADPH + H+ (R02413, EC 1.1.1.25). Catalysed by shikimate dehydrogenase: aroE (BM1374166_00003).
5) Shikimate <=> Shikimate 3-phosphate. ATP + Shikimate <=> ADP + Shikimate 3-phosphate (R02412, EC 2.7.1.71). Catalysed by shikimate kinase: aroK (BM1374166_02301).
6) Shikimate 3-phosphate <=> 5-O-(1-Carboxyvinyl)-3-phosphoshikimate. Phosphoenolpyruvate + Shikimate 3-phosphate <=> Orthophosphate + 5-O-(1-Carboxyvinyl)-3-phosphoshikimate (R03460, EC 2.5.1.19). Catalysed by 3-phosphoshikimate 1-carboxyvinyltransferase: aroA (BM1374166_00075).
7) 5-O-(1-Carboxyvinyl)-3-phosphoshikimate <=> Chorismate. 5-O-(1-Carboxyvinyl)-3-phosphoshikimate <=> Chorismate + Orthophosphate (R01714, EC 4.2.3.5). Catalysed by chorismate synthase: aroC (BM1374166_00603).

[UDP-MurNAc biosynthesis, Fru-6P => UDP-MurNAc (module M00995, complete in this genome)]
1) D-Fructose 6-phosphate <=> D-Glucosamine 6-phosphate. L-Glutamine + D-Fructose 6-phosphate <=> L-Glutamate + D-Glucosamine 6-phosphate (R00768, EC 2.6.1.16). Catalysed by glutamine---fructose-6-phosphate transaminase (isomerizing): glmS (BM1374166_01301).
2) D-Glucosamine 6-phosphate <=> alpha-D-Glucosamine 1-phosphate. alpha-D-Glucosamine 1-phosphate <=> D-Glucosamine 6-phosphate (R02060, EC 5.4.2.10). Catalysed by phosphoglucosamine mutase: glmM_2 (BM1374166_02063).
3) alpha-D-Glucosamine 1-phosphate <=> N-Acetyl-alpha-D-glucosamine 1-phosphate. Acetyl-CoA + alpha-D-Glucosamine 1-phosphate <=> CoA + N-Acetyl-alpha-D-glucosamine 1-phosphate (R05332, EC 2.3.1.157). Catalysed by bifunctional UDP-N-acetylglucosamine pyrophosphorylase / glucosamine-1-phosphate N-acetyltransferase: glmU (BM1374166_01302).
4) N-Acetyl-alpha-D-glucosamine 1-phosphate <=> UDP-N-acetyl-alpha-D-glucosamine. UTP + N-Acetyl-alpha-D-glucosamine 1-phosphate <=> Diphosphate + UDP-N-acetyl-alpha-D-glucosamine (R00416, EC 2.7.7.23). Catalysed by bifunctional UDP-N-acetylglucosamine pyrophosphorylase / glucosamine-1-phosphate N-acetyltransferase: glmU.
5) UDP-N-acetyl-alpha-D-glucosamine <=> UDP-N-acetyl-3-(1-carboxyvinyl)-D-glucosamine. Phosphoenolpyruvate + UDP-N-acetyl-alpha-D-glucosamine <=> UDP-N-acetyl-3-(1-carboxyvinyl)-D-glucosamine + Orthophosphate (R00660, EC 2.5.1.7). Catalysed by UDP-N-acetylglucosamine 1-carboxyvinyltransferase: murA (BM1374166_01896).
6) UDP-N-acetyl-3-(1-carboxyvinyl)-D-glucosamine <=> UDP-N-acetylmuramate. UDP-N-acetylmuramate + NAD+ <=> UDP-N-acetyl-3-(1-carboxyvinyl)-D-glucosamine + NADH + H+ (R03191, EC 1.3.1.98). Catalysed by UDP-N-acetylmuramate dehydrogenase: murB (BM1374166_01516). Alternatively: UDP-N-acetylmuramate + NADP+ <=> UDP-N-acetyl-3-(1-carboxyvinyl)-D-glucosamine + NADPH + H+ (R03192, EC 1.3.1.98). Catalysed by UDP-N-acetylmuramate dehydrogenase: murB.

[Glycolysis, core module involving three-carbon compounds (module M00002, complete in this genome)]
1) Glycerone phosphate <=> D-Glyceraldehyde 3-phosphate. D-Glyceraldehyde 3-phosphate <=> Glycerone phosphate (R01015, EC 5.3.1.1). Catalysed by triosephosphate isomerase (TIM): tpiA (BM1374166_00793).
2) D-Glyceraldehyde 3-phosphate <=> 3-Phospho-D-glyceroyl phosphate. D-Glyceraldehyde 3-phosphate + Orthophosphate + NAD+ <=> 3-Phospho-D-glyceroyl phosphate + NADH + H+ (R01061, EC 1.2.1.12). Catalysed by glyceraldehyde 3-phosphate dehydrogenase (phosphorylating): gap (BM1374166_02106).
3) 3-Phospho-D-glyceroyl phosphate <=> 3-Phospho-D-glycerate. ATP + 3-Phospho-D-glycerate <=> ADP + 3-Phospho-D-glyceroyl phosphate (R01512, EC 2.7.2.3). Catalysed by phosphoglycerate kinase: pgk (BM1374166_02105).
4) 3-Phospho-D-glycerate <=> 2-Phospho-D-glycerate. 2-Phospho-D-glycerate <=> 3-Phospho-D-glycerate (R01518, EC 5.4.2.11). Catalysed by 2,3-bisphosphoglycerate-dependent phosphoglycerate mutase: gpmA (BM1374166_01773).
5) 2-Phospho-D-glycerate <=> Phosphoenolpyruvate. 2-Phospho-D-glycerate <=> Phosphoenolpyruvate + H2O (R00658, EC 4.2.1.11). Catalysed by enolase 1/2/3: eno (BM1374166_00797).
6) Phosphoenolpyruvate <=> Pyruvate. ATP + Pyruvate <=> ADP + Phosphoenolpyruvate (R00200, EC 2.7.1.40). Catalysed by pyruvate kinase: pykA_4 (BM1374166_02113).

[Threonine biosynthesis, aspartate => homoserine => threonine (module M00018, complete in this genome)]
1) L-Aspartate <=> 4-Phospho-L-aspartate. Reaction R00480 (lysC), as in step 1 of module M00016.
2) 4-Phospho-L-aspartate <=> L-Aspartate 4-semialdehyde. Reaction R02291 (asd), as in step 2 of module M00016.
3) L-Aspartate 4-semialdehyde <=> L-Homoserine. L-Homoserine + NAD+ <=> L-Aspartate 4-semialdehyde + NADH + H+ (R01773, EC 1.1.1.3). Catalysed by homoserine dehydrogenase: hom (BM1374166_01312). Alternatively: L-Homoserine + NADP+ <=> L-Aspartate 4-semialdehyde + NADPH + H+ (R01775, EC 1.1.1.3). Catalysed by homoserine dehydrogenase: hom.
4) L-Homoserine <=> O-Phospho-L-homoserine. ATP + L-Homoserine <=> ADP + O-Phospho-L-homoserine (R01771, EC 2.7.1.39). Catalysed by homoserine kinase type II: thrB (BM1374166_00613).
5) O-Phospho-L-homoserine <=> L-Threonine. O-Phospho-L-homoserine + H2O <=> L-Threonine + Orthophosphate (R01466, EC 4.2.3.1). Catalysed by threonine synthase: thrC (BM1374166_00620).

[Pyrimidine deoxyribonucleotide biosynthesis, UDP => dTTP (module M00938, complete in this genome)]
1) UDP <=> dUDP. Reaction R02018 (nrdE, nrdF), as in step 7 of module M00053.
2) dUDP <=> dUTP. Reaction R02331 (ndk), as in step 8 of module M00053.
3) dUTP <=> dUMP. dUTP + H2O <=> dUMP + Diphosphate (R02100, EC 3.6.1.23). Catalysed by dUTP diphosphatase: dut_1 (BM1374166_02030), dut_3 (BM1374166_02032).
4) dUMP <=> dTMP. dUMP + 5,10-Methylenetetrahydrofolate <=> Dihydrofolate + dTMP (R02101, EC 2.1.1.45). Catalysed by thymidylate synthase: thyA (BM1374166_01492).
5) dTMP <=> dTDP. ATP + dTMP <=> ADP + dTDP (R02094, EC 2.7.4.9). Catalysed by dTMP kinase: tmk_1 (BM1374166_00576), tmk_2 (BM1374166_01099).
6) dTDP <=> dTTP. ATP + dTDP <=> ADP + dTTP (R02093, EC 2.7.4.6). Catalysed by nucleoside-diphosphate kinase: ndk.

[Ornithine biosynthesis, glutamate => ornithine (module M00028, complete in this genome)]
1) L-Glutamate <=> N-Acetyl-L-glutamate. Acetyl-CoA + L-Glutamate <=> CoA + N-Acetyl-L-glutamate (R00259, EC 2.3.1.1). Catalysed by glutamate N-acetyltransferase / amino-acid N-acetyltransferase: argJ (BM1374166_00200); N-acetylglutamate synthase: BM1374166_02292.
2) N-Acetyl-L-glutamate <=> N-Acetyl-L-glutamate 5-phosphate. ATP + N-Acetyl-L-glutamate <=> ADP + N-Acetyl-L-glutamate 5-phosphate (R02649, EC 2.7.2.8). Catalysed by acetylglutamate kinase: argB (BM1374166_00062).
3) N-Acetyl-L-glutamate 5-phosphate <=> N-Acetyl-L-glutamate 5-semialdehyde. N-Acetyl-L-glutamate 5-semialdehyde + Orthophosphate + NADP+ <=> N-Acetyl-L-glutamate 5-phosphate + NADPH + H+ (R03443, EC 1.2.1.38). Catalysed by N-acetyl-gamma-glutamyl-phosphate reductase: argC (BM1374166_01252).
4) N-Acetyl-L-glutamate 5-semialdehyde <=> N-Acetylornithine. N-Acetylornithine + 2-Oxoglutarate <=> N-Acetyl-L-glutamate 5-semialdehyde + L-Glutamate (R02283, EC 2.6.1.11). Catalysed by acetylornithine/N-succinyldiaminopimelate aminotransferase: argD.
5) N-Acetylornithine <=> L-Ornithine. N-Acetylornithine + L-Glutamate <=> L-Ornithine + N-Acetyl-L-glutamate (R02282, EC 2.3.1.35). Catalysed by glutamate N-acetyltransferase / amino-acid N-acetyltransferase: argJ.

[Guanine ribonucleotide biosynthesis, IMP => GDP,GTP (module M00050, complete in this genome)]
1) IMP <=> Xanthosine 5'-phosphate. IMP + NAD+ + H2O <=> Xanthosine 5'-phosphate + NADH + H+ (R01130, EC 1.1.1.205). Catalysed by IMP dehydrogenase: guaB (BM1374166_00178).
2) Xanthosine 5'-phosphate <=> GMP. ATP + Xanthosine 5'-phosphate + Ammonia <=> AMP + Diphosphate + GMP (R01230, EC 6.3.5.2). Catalysed by GMP synthase (glutamine-hydrolysing): guaA (BM1374166_00181), guA (BM1374166_02228). Alternatively: ATP + Xanthosine 5'-phosphate + L-Glutamine + H2O <=> AMP + Diphosphate + GMP + L-Glutamate (R01231, EC 6.3.5.2). Catalysed by GMP synthase (glutamine-hydrolysing): guaA, guA.
3) GMP <=> GDP. ATP + GMP <=> ADP + GDP (R00332, EC 2.7.4.8). Catalysed by guanylate kinase: gmk (BM1374166_00760).
4) GDP <=> GTP. ATP + GDP <=> ADP + GTP (R00330, EC 2.7.4.6). Catalysed by nucleoside-diphosphate kinase: ndk.

[Pyrimidine ribonucleotide biosynthesis, UMP => UDP/UTP,CDP/CTP (module M00052, complete in this genome)]
1) UMP <=> UDP. ATP + UMP <=> ADP + UDP (R00158, EC 2.7.4.22). Catalysed by uridylate kinase: pyrH (BM1374166_00852).
2) UDP <=> UTP. ATP + UDP <=> ADP + UTP (R00156, EC 2.7.4.6). Catalysed by nucleoside-diphosphate kinase: ndk.
